# Carbon metabolism - Yoonia rhodophyticola
KEGG pathway yrh01200
Organism: Yoonia rhodophyticola (Prokaryotes > Bacteria > Alphaproteobacteria > Yoonia)
The steps and any description are KEGG's general ones. This genome's genes are matched to them by orthology.
Only part of this genome's gene assignments is listed here.
Class: Pathway map

Pentose phosphate pathway (Pentose phosphate cycle) (module M00004, complete in this genome)
1. beta-D-Glucose 6-phosphate => D-Glucono-1,5-lactone 6-phosphate. beta-D-Glucose 6-phosphate + NADP+ <=> D-Glucono-1,5-lactone 6-phosphate + NADPH + H+ (R02736, EC 1.1.1.363, 1.1.1.49). Catalysed by glucose-6-phosphate 1-dehydrogenase: zwf (AABB31_16100). Alternatively: beta-D-Glucose 6-phosphate + NAD+ <=> D-Glucono-1,5-lactone 6-phosphate + NADH + H+ (R10907, EC 1.1.1.363). Catalysed by glucose-6-phosphate 1-dehydrogenase: zwf.
2. D-Glucono-1,5-lactone 6-phosphate => 6-Phospho-D-gluconate. D-Glucono-1,5-lactone 6-phosphate + H2O <=> 6-Phospho-D-gluconate (R02035, EC 3.1.1.31). Catalysed by 6-phosphogluconolactonase: pgl (AABB31_16095).
3. 6-Phospho-D-gluconate => D-Ribulose 5-phosphate. 6-Phospho-D-gluconate + NADP+ <=> D-Ribulose 5-phosphate + CO2 + NADPH + H+ (R01528, EC 1.1.1.44). Catalysed by 6-phosphogluconate dehydrogenase: gndA (AABB31_15450). Alternatively: 6-Phospho-D-gluconate + NAD+ <=> D-Ribulose 5-phosphate + CO2 + NADH + H+ (R10221, EC 1.1.1.343). Catalysed by 6-phosphogluconate dehydrogenase: gndA.
4. D-Ribulose 5-phosphate <=> D-Xylulose 5-phosphate (R01529, EC 5.1.3.1). Catalysed by ribulose-phosphate 3-epimerase: rpe (AABB31_08250).
5. From the product of step 3: D-Ribulose 5-phosphate <=> D-Ribose 5-phosphate. D-Ribose 5-phosphate <=> D-Ribulose 5-phosphate (R01056, EC 5.3.1.6). Catalysed by ribose 5-phosphate isomerase A: rpiA (AABB31_18390).
6. D-Ribose 5-phosphate + D-Xylulose 5-phosphate <=> Sedoheptulose 7-phosphate + D-Glyceraldehyde 3-phosphate. Sedoheptulose 7-phosphate + D-Glyceraldehyde 3-phosphate <=> D-Ribose 5-phosphate + D-Xylulose 5-phosphate (R01641, EC 2.2.1.1). Catalysed by transketolase: tkt (AABB31_16525).
7. Sedoheptulose 7-phosphate + D-Glyceraldehyde 3-phosphate <=> D-Erythrose 4-phosphate + D-Fructose 6-phosphate (R08575, EC 2.2.1.2). Catalysed by transaldolase: fsa (AABB31_10105).
8. D-Erythrose 4-phosphate + D-Xylulose 5-phosphate <=> D-Fructose 6-phosphate + D-Glyceraldehyde 3-phosphate. D-Fructose 6-phosphate + D-Glyceraldehyde 3-phosphate <=> D-Erythrose 4-phosphate + D-Xylulose 5-phosphate (R01067, EC 2.2.1.1). Catalysed by transketolase: tkt.
9. D-Fructose 6-phosphate <=> alpha-D-Glucose 6-phosphate. alpha-D-Glucose 6-phosphate <=> D-Fructose 6-phosphate (R13199, EC 5.3.1.9). Catalysed by glucose-6-phosphate isomerase: pgi (AABB31_16090).
10. alpha-D-Glucose 6-phosphate <=> beta-D-Glucose 6-phosphate (R02739, EC 5.3.1.9). Catalysed by glucose-6-phosphate isomerase: pgi.

Glycolysis, core module involving three-carbon compounds (module M00002, complete in this genome)
1. Glycerone phosphate <=> D-Glyceraldehyde 3-phosphate. D-Glyceraldehyde 3-phosphate <=> Glycerone phosphate (R01015, EC 5.3.1.1). Catalysed by triosephosphate isomerase (TIM): tpiA (AABB31_13690).
2. D-Glyceraldehyde 3-phosphate <=> 3-Phospho-D-glyceroyl phosphate. Reaction R01061 or R01063.
3. 3-Phospho-D-glyceroyl phosphate <=> 3-Phospho-D-glycerate. ATP + 3-Phospho-D-glycerate <=> ADP + 3-Phospho-D-glyceroyl phosphate (R01512, EC 2.7.2.3). Catalysed by phosphoglycerate kinase: pgk (AABB31_13500).
4. 3-Phospho-D-glycerate <=> 2-Phospho-D-glycerate. 2-Phospho-D-glycerate <=> 3-Phospho-D-glycerate (R01518, EC 5.4.2.12). Catalysed by 2,3-bisphosphoglycerate-independent phosphoglycerate mutase: gpmI (AABB31_21865).
5. 2-Phospho-D-glycerate <=> Phosphoenolpyruvate. 2-Phospho-D-glycerate <=> Phosphoenolpyruvate + H2O (R00658, EC 4.2.1.11). Catalysed by enolase 1/2/3: eno (AABB31_16260).
6. Phosphoenolpyruvate => Pyruvate. ATP + Pyruvate <=> ADP + Phosphoenolpyruvate (R00200, EC 2.7.1.40). Catalysed by pyruvate kinase: pyk (AABB31_07480).

Citrate cycle, second carbon oxidation, 2-oxoglutarate => oxaloacetate (module M00011, complete in this genome)
1. 2-Oxoglutarate + Enzyme N6-(lipoyl)lysine => [Dihydrolipoyllysine-residue succinyltransferase] S-succinyldihydrolipoyllysine. 2-Oxoglutarate + Thiamin diphosphate <=> 3-Carboxy-1-hydroxypropyl-ThPP + CO2 (R00621, EC 1.2.4.2). Catalysed by 2-oxoglutarate dehydrogenase E1 component: AABB31_20810. Then: 3-Carboxy-1-hydroxypropyl-ThPP + Enzyme N6-(lipoyl)lysine <=> [Dihydrolipoyllysine-residue succinyltransferase] S-succinyldihydrolipoyllysine + Thiamin diphosphate (R03316, EC 1.2.4.2). Catalysed by 2-oxoglutarate dehydrogenase E1 component: AABB31_20810. Alternatively: 2-Oxoglutarate + Enzyme N6-(lipoyl)lysine <=> [Dihydrolipoyllysine-residue succinyltransferase] S-succinyldihydrolipoyllysine + CO2 (R01700, EC 1.2.4.2). Catalysed by 2-oxoglutarate dehydrogenase E1 component: AABB31_20810.
2. [Dihydrolipoyllysine-residue succinyltransferase] S-succinyldihydrolipoyllysine => Succinyl-CoA + Enzyme N6-(dihydrolipoyl)lysine. Succinyl-CoA + Enzyme N6-(dihydrolipoyl)lysine <=> CoA + [Dihydrolipoyllysine-residue succinyltransferase] S-succinyldihydrolipoyllysine (R02570, EC 2.3.1.61). Catalysed by 2-oxoglutarate dehydrogenase E2 component (dihydrolipoamide succinyltransferase): odhB (AABB31_20815).
3. Enzyme N6-(dihydrolipoyl)lysine => Enzyme N6-(lipoyl)lysine. Enzyme N6-(dihydrolipoyl)lysine + NAD+ <=> Enzyme N6-(lipoyl)lysine + NADH + H+ (R07618, EC 1.8.1.4). Catalysed by dihydrolipoyl dehydrogenase: lpdA (AABB31_16620), lpdA (AABB31_20830).
4. Succinyl-CoA <=> Succinate. ATP + Succinate + CoA <=> ADP + Orthophosphate + Succinyl-CoA (R00405, EC 6.2.1.5). Catalysed by succinyl-CoA synthetase alpha subunit: sucD (AABB31_20800); succinyl-CoA synthetase beta subunit: sucC (AABB31_20790).
5. Succinate <=> Fumarate. Quinone + Succinate <=> Hydroquinone + Fumarate (R02164, EC 1.3.5.1). Catalysed by succinate dehydrogenase flavoprotein subunit: sdhA (AABB31_20725); succinate dehydrogenase cytochrome b subunit: sdhC (AABB31_20735); succinate dehydrogenase membrane anchor subunit: sdhD (AABB31_20730).
6. Fumarate <=> (S)-Malate. (S)-Malate <=> Fumarate + H2O (R01082, EC 4.2.1.2). Catalysed by fumarate hydratase, class II: fumC (AABB31_16850).
7. (S)-Malate <=> Oxaloacetate. (S)-Malate + NAD+ <=> Oxaloacetate + NADH + H+ (R00342, EC 1.1.1.37). Catalysed by malate dehydrogenase: mdh (AABB31_20780).

Entner-Doudoroff pathway, glucose-6P => glyceraldehyde-3P + pyruvate (module M00008, complete in this genome)
1. beta-D-Glucose 6-phosphate => D-Glucono-1,5-lactone 6-phosphate. Reaction R02736 (zwf), as in step 1 of module M00004.
2. D-Glucono-1,5-lactone 6-phosphate => 6-Phospho-D-gluconate. Reaction R02035 (pgl), as in step 2 of module M00004.
3. 6-Phospho-D-gluconate => 2-Dehydro-3-deoxy-6-phospho-D-gluconate. 6-Phospho-D-gluconate <=> 2-Dehydro-3-deoxy-6-phospho-D-gluconate + H2O (R02036, EC 4.2.1.12). Catalysed by phosphogluconate dehydratase: edd (AABB31_13890).
4. 2-Dehydro-3-deoxy-6-phospho-D-gluconate <=> D-Glyceraldehyde 3-phosphate + Pyruvate (R05605, EC 4.1.2.14). Catalysed by 2-dehydro-3-deoxyphosphogluconate aldolase / (4S)-4-hydroxy-2-oxoglutarate aldolase: eda (AABB31_13885).

Glycine cleavage system (module M00621, complete in this genome)
1. Glycine + Lipoylprotein <=> [Protein]-S8-aminomethyldihydrolipoyllysine + CO2 (R03425, EC 1.4.4.2). Catalysed by glycine cleavage system P protein (glycine dehydrogenase): gcvP (AABB31_21975).
2. [Protein]-S8-aminomethyldihydrolipoyllysine + Tetrahydrofolate <=> Dihydrolipoylprotein + 5,10-Methylenetetrahydrofolate + Ammonia (R04125, EC 2.1.2.10). Catalysed by glycine cleavage system T protein (aminomethyltransferase): gcvT (AABB31_21985).
3. Dihydrolipoylprotein => Lipoylprotein. Dihydrolipoylprotein + NAD+ <=> Lipoylprotein + NADH + H+ (R03815, EC 1.8.1.4). Catalysed by dihydrolipoyl dehydrogenase: lpdA.
4. From the substrate of step 2: Glycine + Tetrahydrofolate => Ammonia + 5,10-Methylenetetrahydrofolate. Glycine + Tetrahydrofolate + NAD+ <=> 5,10-Methylenetetrahydrofolate + Ammonia + CO2 + NADH + H+ (R01221, EC 1.4.1.27). Catalysed by glycine cleavage system P protein (glycine dehydrogenase): gcvP; dihydrolipoyl dehydrogenase: lpdA; glycine cleavage system T protein (aminomethyltransferase): gcvT; glycine cleavage system H protein: gcvH (AABB31_21980).

Citrate cycle, first carbon oxidation, oxaloacetate => 2-oxoglutarate (module M00010, complete in this genome)
1. Oxaloacetate + Acetyl-CoA <=> Citrate. Reaction R00351.
2. Citrate => Isocitrate. Citrate <=> cis-Aconitate + H2O (R01325, EC 4.2.1.3). Catalysed by aconitate hydratase A / 2-methylisocitrate dehydratase: acnA (AABB31_13125). Then: Isocitrate <=> cis-Aconitate + H2O (R01900, EC 4.2.1.3). Catalysed by aconitate hydratase A / 2-methylisocitrate dehydratase: acnA. Alternatively: Citrate <=> Isocitrate (R01324, EC 4.2.1.3). Catalysed by aconitate hydratase A / 2-methylisocitrate dehydratase: acnA.
3. Isocitrate => 2-Oxoglutarate. Isocitrate + NADP+ <=> Oxalosuccinate + NADPH + H+ (R01899, EC 1.1.1.42). Catalysed by isocitrate dehydrogenase: AABB31_16995. Then: Oxalosuccinate <=> 2-Oxoglutarate + CO2 (R00268, EC 1.1.1.42). Catalysed by isocitrate dehydrogenase: AABB31_16995. Alternatively: Isocitrate + NADP+ <=> 2-Oxoglutarate + CO2 + NADPH + H+ (R00267, EC 1.1.1.42). Catalysed by isocitrate dehydrogenase: AABB31_16995.

Reductive pentose phosphate cycle (Calvin cycle) (module M00165, partly present)
1. CO2 + D-Ribulose 1,5-bisphosphate => 3-Phospho-D-glycerate. Reaction R00024.
2. 3-Phospho-D-glycerate <=> 3-Phospho-D-glyceroyl phosphate. Reaction R01512 (pgk), as in step 3 of module M00002.
3. 3-Phospho-D-glyceroyl phosphate <=> D-Glyceraldehyde 3-phosphate. Reaction R01061 or R01063.
4. D-Glyceraldehyde 3-phosphate <=> Glycerone phosphate. Reaction R01015 (tpiA), as in step 1 of module M00002.
5. D-Glyceraldehyde 3-phosphate + Glycerone phosphate <=> D-Fructose 1,6-bisphosphate. D-Fructose 1,6-bisphosphate <=> Glycerone phosphate + D-Glyceraldehyde 3-phosphate (R01068, EC 4.1.2.13). Catalysed by fructose-bisphosphate aldolase, class I: AABB31_13485.
6. D-Fructose 1,6-bisphosphate => D-Fructose 6-phosphate. D-Fructose 1,6-bisphosphate + H2O <=> D-Fructose 6-phosphate + Orthophosphate (R00762, EC 3.1.3.11). Catalysed by fructose-1,6-bisphosphatase II / sedoheptulose-1,7-bisphosphatase: glpX (AABB31_11240).
7. D-Fructose 6-phosphate + D-Glyceraldehyde 3-phosphate <=> D-Erythrose 4-phosphate + D-Xylulose 5-phosphate. Reaction R01067 (tkt), as in step 8 of module M00004.
8. D-Erythrose 4-phosphate + Glycerone phosphate => Sedoheptulose 1,7-bisphosphate. Sedoheptulose 1,7-bisphosphate <=> Glycerone phosphate + D-Erythrose 4-phosphate (R01829, EC 4.1.2.13). Catalysed by fructose-bisphosphate aldolase, class I: AABB31_13485.
9. From the product of step 7: D-Erythrose 4-phosphate + D-Fructose 6-phosphate <=> Sedoheptulose 7-phosphate + D-Glyceraldehyde 3-phosphate. Reaction R08575 (fsa), as in step 7 of module M00004.
10. From the product of step 8: Sedoheptulose 1,7-bisphosphate => Sedoheptulose 7-phosphate. Sedoheptulose 1,7-bisphosphate + H2O <=> Sedoheptulose 7-phosphate + Orthophosphate (R01845, EC 3.1.3.11, 3.1.3.37). Catalysed by fructose-1,6-bisphosphatase II / sedoheptulose-1,7-bisphosphatase: glpX.
11. Sedoheptulose 7-phosphate + D-Glyceraldehyde 3-phosphate <=> D-Ribose 5-phosphate + D-Xylulose 5-phosphate. Reaction R01641 (tkt), as in step 6 of module M00004.
12. D-Ribose 5-phosphate <=> D-Ribulose 5-phosphate. Reaction R01056 (rpiA), as in step 5 of module M00004.
13. From the product of step 11: D-Xylulose 5-phosphate <=> D-Ribulose 5-phosphate. Reaction R01529 (rpe), as in step 4 of module M00004.
14. D-Ribulose 5-phosphate => D-Ribulose 1,5-bisphosphate. Reaction R01523.

Serine biosynthesis, glycerate-3P => serine (module M00020, partly present)
1. 3-Phospho-D-glycerate => 3-Phosphonooxypyruvate. 3-Phospho-D-glycerate + NAD+ <=> 3-Phosphonooxypyruvate + NADH + H+ (R01513, EC 1.1.1.95). Catalysed by D-3-phosphoglycerate dehydrogenase / 2-oxoglutarate reductase: serA (AABB31_09305).
2. 3-Phosphonooxypyruvate => O-Phospho-L-serine. Reaction R04173.
3. O-Phospho-L-serine => L-Serine. O-Phospho-L-serine + H2O <=> L-Serine + Orthophosphate (R00582, EC 3.1.3.3). Catalysed by phosphoserine phosphatase: serB (AABB31_21185).

Propanoyl-CoA metabolism, propanoyl-CoA => succinyl-CoA (module M00741, partly present)
1. Propanoyl-CoA => (S)-Methylmalonyl-CoA. Reaction R01859.
2. (S)-Methylmalonyl-CoA => (R)-Methylmalonyl-CoA. (R)-Methylmalonyl-CoA <=> (S)-Methylmalonyl-CoA (R02765, EC 5.1.99.1). Catalysed by methylmalonyl-CoA/ethylmalonyl-CoA epimerase: mce (AABB31_10155).
3. (R)-Methylmalonyl-CoA <=> Succinyl-CoA (R00833, EC 5.4.99.2). Catalysed by methylmalonyl-CoA mutase: scpA (AABB31_10385).

Further reactions
Acetyl-CoA => Malonyl-CoA. ATP + Acetyl-CoA + HCO3- <=> ADP + Orthophosphate + Malonyl-CoA (R00742, EC 6.4.1.2). Catalysed by acetyl-CoA carboxylase, biotin carboxylase subunit: accC (AABB31_17865); acetyl-CoA carboxylase carboxyl transferase subunit beta: accD (AABB31_07105); acetyl-CoA carboxylase biotin carboxyl carrier protein: accB (AABB31_17860).
3-Hydroxypropionyl-CoA => Propenoyl-CoA. 3-Hydroxypropionyl-CoA <=> Propenoyl-CoA + H2O (R03045, EC 4.2.1.17). Catalysed by 3-hydroxyacyl-CoA dehydrogenase / enoyl-CoA hydratase / 3-hydroxybutyryl-CoA epimerase: AABB31_10730.
Crotonoyl-CoA <=> (S)-3-Hydroxybutanoyl-CoA. (S)-3-Hydroxybutanoyl-CoA <=> Crotonoyl-CoA + H2O (R03026, EC 4.2.1.17). Catalysed by 3-hydroxyacyl-CoA dehydrogenase / enoyl-CoA hydratase / 3-hydroxybutyryl-CoA epimerase: AABB31_10730.
(S)-3-Hydroxybutanoyl-CoA <=> Acetoacetyl-CoA. (S)-3-Hydroxybutanoyl-CoA + NAD+ <=> Acetoacetyl-CoA + NADH + H+ (R01975, EC 1.1.1.35). Catalysed by 3-hydroxyacyl-CoA dehydrogenase / enoyl-CoA hydratase / 3-hydroxybutyryl-CoA epimerase: AABB31_10730.
Acetoacetyl-CoA <=> Acetyl-CoA. 2 Acetyl-CoA <=> CoA + Acetoacetyl-CoA (R00238, EC 2.3.1.9). Catalysed by acetyl-CoA C-acetyltransferase: AABB31_10740.
Crotonoyl-CoA => (2S)-Ethylmalonyl-CoA. (2S)-Ethylmalonyl-CoA + NADP+ <=> Crotonoyl-CoA + CO2 + NADPH + H+ (R09291, EC 1.3.1.85). Catalysed by crotonyl-CoA carboxylase/reductase: ccrA (AABB31_20680).
(2S)-Ethylmalonyl-CoA <=> (2R)-Ethylmalonyl-CoA (R09979, EC 5.1.99.1). Catalysed by methylmalonyl-CoA/ethylmalonyl-CoA epimerase: mce.
Glycine => L-Serine. 5,10-Methylenetetrahydrofolate + Glycine + H2O <=> Tetrahydrofolate + L-Serine (R00945, EC 2.1.2.1). Catalysed by glycine hydroxymethyltransferase: glyA (AABB31_10645).
Acetate <=> Acetyl phosphate. ATP + Acetate <=> ADP + Acetyl phosphate (R00315, EC 2.7.2.1). Catalysed by acetate kinase: AABB31_10015.
Acetate => Acetyl-CoA. ATP + Acetate + CoA <=> AMP + Diphosphate + Acetyl-CoA (R00235, EC 6.2.1.1). Catalysed by acetyl-CoA synthetase: acs (AABB31_20270).
10-Formyltetrahydrofolate => 5,10-Methenyltetrahydrofolate. 5,10-Methenyltetrahydrofolate + H2O <=> 10-Formyltetrahydrofolate + H+ (R01655, EC 3.5.4.9). Catalysed by methylenetetrahydrofolate dehydrogenase (NADP+) / methenyltetrahydrofolate cyclohydrolase: folD (AABB31_21315).
5,10-Methenyltetrahydrofolate => 5,10-Methylenetetrahydrofolate. 5,10-Methylenetetrahydrofolate + NADP+ <=> 5,10-Methenyltetrahydrofolate + NADPH (R01220, EC 1.5.1.5). Catalysed by methylenetetrahydrofolate dehydrogenase (NADP+) / methenyltetrahydrofolate cyclohydrolase: folD.
Trimethylamine => 2-(Methylthio)ethanesulfonate. Trimethylamine + Coenzyme M <=> 2-(Methylthio)ethanesulfonate + Dimethylamine (R09124, EC 2.1.1.250). Catalysed by trimethylamine---corrinoid protein Co-methyltransferase: AABB31_00315, AABB31_08770, AABB31_15805, AABB31_18705.
(Z)-But-2-ene-1,2,3-tricarboxylate <=> (2S,3R)-3-Hydroxybutane-1,2,3-tricarboxylate. (2S,3R)-3-Hydroxybutane-1,2,3-tricarboxylate <=> (Z)-But-2-ene-1,2,3-tricarboxylate + H2O (R04425, EC 4.2.1.99). Catalysed by aconitate hydratase A / 2-methylisocitrate dehydratase: acnA.
Pyruvate => Acetyl-CoA. Pyruvate + CoA + NAD+ <=> Acetyl-CoA + CO2 + NADH + H+ (R00209, EC 1.2.1.104). Catalysed by pyruvate dehydrogenase E1 component subunit alpha: pdhA (AABB31_13475); dihydrolipoyl dehydrogenase: lpdA.
2-Oxoglutarate => Succinyl-CoA. 2-Oxoglutarate + CoA + NAD+ <=> Succinyl-CoA + CO2 + NADH + H+ (R08549, EC 1.2.1.105). Catalysed by 2-oxoglutarate dehydrogenase E1 component: AABB31_20810; dihydrolipoyl dehydrogenase: lpdA; 2-oxoglutarate dehydrogenase E2 component (dihydrolipoamide succinyltransferase): odhB.
alpha-D-Glucose 6-phosphate <=> beta-D-Fructose 6-phosphate (R02740, EC 5.3.1.9). Catalysed by glucose-6-phosphate isomerase: pgi.
L-Serine => Ammonia + Pyruvate. L-Serine <=> Pyruvate + Ammonia (R00220, EC 4.3.1.19). Catalysed by threonine dehydratase: AABB31_12890, AABB31_19475.
Formate => CO2. Formate + NAD+ <=> H+ + CO2 + NADH (R00519, EC 1.17.1.9). Catalysed by formate dehydrogenase major subunit: fdhF (AABB31_05470).
Formaldehyde => Formate. S-Formylglutathione + H2O <=> Formate + Glutathione (R00527, EC 3.1.2.12). Catalysed by S-formylglutathione hydrolase: fghA (AABB31_07175).

Modules complete in this genome
Citrate cycle, first carbon oxidation, oxaloacetate => 2-oxoglutarate (M00010)
Citrate cycle, second carbon oxidation, 2-oxoglutarate => oxaloacetate (M00011)
Glycolysis, core module involving three-carbon compounds (M00002)
Pentose phosphate pathway (Pentose phosphate cycle) (M00004)
Pentose phosphate pathway, oxidative phase, glucose-6P => ribulose-5P (M00006)
Pentose phosphate pathway, non-oxidative phase, fructose-6P => ribose-5P (M00007)
Entner-Doudoroff pathway, glucose-6P => glyceraldehyde-3P + pyruvate (M00008)
Ethylmalonyl pathway (M00373)
Glycine cleavage system (M00621)
Phosphate acetyltransferase-acetate kinase pathway, acetyl-CoA => acetate (M00579)
